Cardiolipin Biosynthesis CL(14:0/18:0/22:6(4Z,7Z,10Z,13Z,16Z,19Z)/20:5(5Z,8Z,11Z,14Z,17Z)) (SMP0275177)

Organism: Mus musculus
Category: Metabolite Pathway / Metabolic

Description
Cardiolipin (CL) is an important component of the inner mitochondrial membrane where it constitutes about 20% of the total lipid composition. It is essential for the optimal function of numerous enzymes that are involved in mitochondrial energy metabolism (Wikipedia). Cardiolipin biosynthesis occurs mainly in the mitochondria, but there also exists an alternative synthesis route for CDP-diacylglycerol that takes place in the endoplasmic reticulum. This second route may supplement this pathway. All membrane-localized enzymes are coloured dark green in the image. First, dihydroxyacetone phosphate (or glycerone phosphate) from glycolysis is used by the cytosolic enzyme glycerol-3-phosphate dehydrogenase [NAD(+)] to synthesize sn-glycerol 3-phosphate. Second, the mitochondrial outer membrane enzyme glycerol-3-phosphate acyltransferase esterifies an acyl-group to the sn-1 position of sn-glycerol 3-phosphate to form 1-acyl-sn-glycerol 3-phosphate (lysophosphatidic acid or LPA). Third, the enzyme 1-acyl-sn-glycerol-3-phosphate acyltransferase converts LPA into phosphatidic acid (PA or 1,2-diacyl-sn-glycerol 3-phosphate) by esterifying an acyl-group to the sn-2 position of the glycerol backbone. PA is then transferred to the inner mitochondrial membrane to continue cardiolipin synthesis. Fourth, magnesium-dependent phosphatidate cytidylyltransferase catalyzes the conversion of PA into CDP-diacylglycerol. Fifth, CDP-diacylglycerol--glycerol-3-phosphate 3-phosphatidyltransferase synthesizes phosphatidylglycerophosphate (PGP). Sixth, phosphatidylglycerophosphatase and protein-tyrosine phosphatase dephosphorylates PGP to form phosphatidylglycerol (PG). Last, cardiolipin synthase catalyzes the synthesis of cardiolipin by transferring a phosphatidyl group from a second CDP-diacylglycerol to PG. It requires a divalent metal cation cofactor.

Reactions among these elements
1. Dihydroxyacetone phosphate + NADH => Glycerol 3-phosphate + NAD; catalysed by Glycerol-3-phosphate dehydrogenase [NAD(+)], cytoplasmic (Gpd1)
2. CDP-DG(14:0/18:0) + Glycerol 3-phosphate => PGP(14:0/18:0) + Cytidine monophosphate; catalysed by CDP-diacylglycerol--glycerol-3-phosphate 3-phosphatidyltransferase, mitochondrial
3. Tetradecanoyl-CoA  + Glycerol 3-phosphate => Coenzyme A + LysoPA(14:0/0:0); catalysed by Glycerol-3-phosphate acyltransferase (Gpam), glycerol-3-phosphate acyltransferase
4. LysoPA(14:0/0:0) + Stearoyl-CoA => Coenzyme A + PA(14:0/18:0); catalysed by 1-Acyl-sn-glycerol-3-phosphate acyltransferase epsilon

Proteins
Glycerol-3-phosphate dehydrogenase [NAD(+)], cytoplasmic (Gpd1, P13707); Glycerol-3-phosphate dehydrogenase [NAD(+)], cytoplasmic (Gpd1, Q5DTS5); 1-Acyl-sn-glycerol-3-phosphate acyltransferase epsilon (Agpat5, Q9D1E8); 1-acyl-sn-glycerol-3-phosphate acyltransferase epsilon (Agpat5, Q8CGN6); Phosphatidate cytidylyltransferase 2 (Cds2, Q99L43); Phosphatidate cytidylyltransferase 2 (Cds2, Q6NSU1); CDP-diacylglycerol--glycerol-3-phosphate 3-phosphatidyltransferase, mitochondrial (Pgs1, Q8BHF7); CDP-diacylglycerol--glycerol-3-phosphate 3-phosphatidyltransferase, mitochondrial (Pgs1, Q8R4R7); Phosphatidylglycerophosphatase and protein-tyrosine phosphatase 1 (Ptpmt1, Q66GT5); Phosphatidylglycerophosphatase and protein-tyrosine phosphatase 1 (Ptpmt1, Q9D622); Glycerol-3-phosphate acyltransferase; Cardiolipin synthase

Genes in the diagram
Gpam, Crls1

Metabolites
CDP-DG(14:0/18:0); Coenzyme A; Cytidine monophosphate; Cytidine triphosphate; Dihydroxyacetone phosphate; Glycerol 3-phosphate; Hydrogen Ion; LysoPA(14:0/0:0); NAD; NADH; PA(14:0/18:0); PG(16:0/16:0); PGP(14:0/18:0); Phosphate; Pyrophosphate; Stearoyl-CoA; Tetradecanoyl-CoA ; Water

References
PMID 3027100, PMID 3755721, PMID 3015943, PMID 1721057, PMID 16682971, PMID 16141072